One subsystem of iCN718 strain model 1100841.3, a genome-scale metabolic model of Acinetobacter baumannii strain 1100841.3: 18 reactions and 28 genes.

1. ATP phosphoribosyltransferase, EC 2.4.2.17
   ATP C10H12N5O13P3 + 5-Phospho-alpha-D-ribose 1-diphosphate → Diphosphate + 1-(5-Phosphoribosyl)-ATP  (cytosol)
   Genes: ABAYE2593 or ABAYE3132

2. Phosphoribosyl-ATP pyrophosphatase, EC 3.6.1.31
   H2O + 1-(5-Phosphoribosyl)-ATP → H+ + Diphosphate + 1-(5-Phosphoribosyl)-AMP  (cytosol)
   Genes: ABAYE3428

3. Phosphoribosyl-AMP cyclohydrolase, EC 3.5.4.19
   H2O + 1-(5-Phosphoribosyl)-AMP → 1-(5-Phosphoribosyl)-5-[(5-phosphoribosylamino)methylideneamino]imidazole-4-carboxamide  (cytosol)
   Genes: ABAYE3428

4. 1-(5-phosphoribosyl)-5-[(5-phosphoribosylamino)methylideneamino)imidazole-4-carboxamide isomerase, EC 5.3.1.16
   1-(5-Phosphoribosyl)-5-[(5-phosphoribosylamino)methylideneamino]imidazole-4-carboxamide → 5-[(5-phospho-1-deoxyribulos-1-ylamino)methylideneamino]-1-(5-phosphoribosyl)imidazole-4-carboxamide  (cytosol)
   Genes: ABAYE0250

5. Imidazole-glycerol-3-phosphate synthase, EC 2.4.2.-, 4.1.3.-, 4.3.2.
   L-Glutamine + 5-[(5-phospho-1-deoxyribulos-1-ylamino)methylideneamino]-1-(5-phosphoribosyl)imidazole-4-carboxamide → 5-Amino-1-(5-Phospho-D-ribosyl)imidazole-4-carboxamide + D-erythro-1-(Imidazol-4-yl)glycerol 3-phosphate + L-Glutamate + H+  (cytosol)
   Genes: ABAYE0243 or ABAYE0253

6. Imidazoleglycerol-phosphate dehydratase, EC 4.2.1.19
   D-erythro-1-(Imidazol-4-yl)glycerol 3-phosphate → H2O + 3-(Imidazol-4-yl)-2-oxopropyl phosphate  (cytosol)
   Genes: ABAYE0254

7. Histidinol-phosphate transaminase, EC 2.6.1.9
   L-Glutamate + 3-(Imidazol-4-yl)-2-oxopropyl phosphate → 2-Oxoglutarate + L-Histidinol phosphate  (cytosol)
   Genes: ABAYE3130

8. Histidinol-phosphatase, EC 3.1.3.15
   H2O + L-Histidinol phosphate → L-Histidinol + Phosphate  (cytosol)

9. Histidinol dehydrogenase, EC 1.1.1.23
   H2O + L-Histidinol + 2 NAD+ → 3 H+ + L-Histidine + 2 NADH  (cytosol)
   Genes: ABAYE3131

10. HnRNP arginine N methyltransferase, EC 2.1.1.-
   S-Adenosyl-L-methionine + L-Histidine → N pai Methyl L histidine C7H11N3O2 + S-Adenosyl-L-homocysteine + H+  (cytosol)
   Genes: ABAYE0624 or ABAYE2481 or ABAYE2566 or ABAYE2771 or ABAYE2871

11. Histidyl-tRNA synthetase, EC 6.1.1.21
   ATP C10H12N5O13P3 + L-Histidine + TRNA(His) → AMP C10H12N5O7P + L-Histidyl-tRNA(His) + Diphosphate  (cytosol)
   Genes: ABAYE3262

12. Histidase r, EC 4.3.1.3
   L-Histidine → Ammonium + Urocanate  (cytosol)
   Genes: ABAYE0076

13. Urocanase, EC 4.2.1.49
   H2O + Urocanate → 4-Imidazolone-5-propanoate  (cytosol)
   Genes: ABAYE0075

14. Imidazolonepropionase, EC 3.5.2, 3.5.2.7
   4-Imidazolone-5-propanoate + H2O → N-Formimidoyl-L-glutamate + H+  (cytosol)
   Genes: ABAYE0078

15. Formimidoylglutamase, EC 3.5.3.8
   N-Formimidoyl-L-glutamate + H2O + H+ → Formamide + L-Glutamate  (cytosol)
   Genes: ABAYE0079

16. Histidine decarboxylase, EC 4.1.1.22, 4.1.1.28
   2 H+ + L-Histidine ⇌ CO2 + Histamine extracellular  (cytosol)
   Genes: ABAYE1098

17. Imidazole acetaldeyde dehydrogenase, EC 1.2.1.3
   H2O + Imidazole-4-acetaldehyde + NAD+ → 2 H+ + Imidazole-4-acetate + NADH  (cytosol)
   Genes: ABAYE1028 or ABAYE1460 or ABAYE2333 or ABAYE2837

18. FBFMO
   2 Hydantoin-propionate ⇌ 2 Imidazole-4-acetate + O2  (cytosol)
   Genes: ABAYE0129 or ABAYE0435 or ABAYE2606 or ABAYE2614

Subsystem: Histidine metabolism